Alanine and aspartate metabolism in Mycobacterium abscessus 4S 0116 S
Subsystem of AGORA2 Mycobacterium abscessus 4S 0116 S, a genome-scale metabolic model of Mycobacterium abscessus 4S 0116 S, version 2.01. It holds 9 reactions and 15 genes.
Reactions are grouped by the subsystem they have in other AGORA2 strains.

1. L-alanine dehydrogenase, EC 1.4.1.1
   L-alanine + H2O + NAD+ => H+ + NADH + Ammonium + Pyruvate  (cytoplasm)
   Genes: 1001724.3.1888.peg

2. ala-L[c]:3-oxopropanoate aminotransferase, EC 2.6.1.18
   2-methyl-3-oxopropanoate + L-alanine <=> (S)-3-aminoisobutyric acid + Pyruvate  (cytoplasm)
   Genes: HJ99_RS12675

3. Alanine Racemase, EC 5.1.1.1
   L-alanine <=> D-alanine  (cytoplasm)
   Genes: 1001724.3.2608.peg

4. D-alanine--D-alanine ligase (EC 6.3.2.4)
   2 D-alanine + ATP => ADP + D-Alanyl-D-alanine + H+ + phosphate  (cytoplasm)

5. Argininosuccinate Lyase, EC 4.3.2.1
   N(omega)-(L-Arginino)succinate <=> L-arginine + Fumarate  (cytoplasm)
   Genes: 1001724.3.1151_26.peg or 1001724.3.4467_25.peg

6. Argininosuccinate Synthase, EC 6.3.4.5
   L-aspartate + ATP + L-citrulline => AMP + N(omega)-(L-Arginino)succinate + H+ + Diphosphate  (cytoplasm)
   Genes: 1001724.3.1150_23.peg

7. Asparagine Synthase (Glutamine-Hydrolysing), EC 6.3.5.4
   L-aspartate + ATP + L-glutamine + H2O => AMP + L-asparagine + L-glutamate + H+ + Diphosphate  (cytoplasm)
   Genes: 1001724.3.821_11.peg

8. L-Asparagine Amidohydrolase / Cyanoamino Acid Metabolism / Nitrogen Metabolism Ec:3.5.1.1 Ec:3.5.1.38
   L-asparagine + H2O => L-aspartate + Ammonium  (cytoplasm)
   Genes: 1001724.3.1502_15.peg

9. Aspartate Transaminase, EC 2.6.1.1
   2-Oxoglutarate + L-aspartate <=> L-glutamate + Oxaloacetate  (cytoplasm)
   Genes: 1001724.3.2196.peg or 1001724.3.2450.peg or 1001724.3.319.peg or 1001724.3.3212.peg or 1001724.3.4035.peg or 1001724.3.4599.peg or 1001724.3.4632.peg

Genes: 1001724.3.1888.peg, 1001724.3.2608.peg, 1001724.3.1151_26.peg, 1001724.3.4467_25.peg, 1001724.3.1150_23.peg, 1001724.3.821_11.peg, 1001724.3.2196.peg, 1001724.3.2450.peg, 1001724.3.319.peg, 1001724.3.3212.peg, 1001724.3.4035.peg, 1001724.3.4599.peg, 1001724.3.4632.peg, HJ99_RS12675, 1001724.3.1502_15.peg